Peptidoglycan biosynthesis in Helicobacter pylori (strain 51)
Subsystem of Path2Models BMID000000142486, a genome-scale metabolic model of Helicobacter pylori (strain 51). It holds 13 reactions and 9 genes.
The model assigns no subsystems; reactions are grouped by the KEGG pathway of their KEGG reaction, so a group may be only a fragment of its pathway. Arrows are two-way because the pipeline did not curate directions.

1. UDP-N-acetylmuramoyl-L-alanyl-D-glutamyl-meso-2,6-diaminoheptanedioate:D-alanyl-D-alanine ligase(ADP-forming), EC 6.3.2.10, 6.3.2.15
   H(+) + UDP-N-acetylmuramoyl-L-alanyl-D-glutamyl-6-carboxy-L-lysyl-D-alanyl-D-alanine + ADP + phosphate ⇌ UDP-N-acetylmuramoyl-L-alanyl-D-gamma-glutamyl-meso-2,6-diaminoheptanedioate(4-) + ATP + D-alanyl-D-alanine  (intracellular)
   Genes: KHP_0586

2. D-alanine:D-alanine ligase (ADP-forming), EC 6.3.2.4
   H(+) + D-alanyl-D-alanine + ADP + phosphate ⇌ 2 D-alanine zwitterion + ATP  (intracellular)
   Genes: KHP_0588

3. UDP-N-acetylmuramoyl-L-alanyl-D-glutamyl-L-lysine:alanyl-D-alanine ligase (ADP-forming), EC 6.3.2.10
   H(+) + ADP + UDP-N-acetyl-alpha-D-muramoyl-L-alanyl-gamma-D-glutamyl-L-lysyl-D-alanyl-D-alanine + phosphate ⇌ ATP + D-alanyl-D-alanine + UDP-N-acetylmuramoyl-L-alanyl-D-gamma-glutamyl-L-lysine(3-)  (intracellular)
   Genes: KHP_0586

4. UDP-N-acetylmuramoyl-L-alanyl-D-glutamate:(L)-meso-2,6-diaminoheptanedioate gamma-ligase (ADP-forming), EC 6.3.2.13
   H(+) + UDP-N-acetylmuramoyl-L-alanyl-D-gamma-glutamyl-meso-2,6-diaminoheptanedioate(4-) + ADP + phosphate ⇌ ATP + meso-2,6-diaminopimelic acid dizwitterion + UDP-N-acetylmuramoyl-L-alanyl-D-glutamate(4-)  (intracellular)
   Genes: KHP_1345

5. UDP-N-acetylmuramoyl-L-alanine:D-glutamate ligase(ADP-forming), EC 6.3.2.9
   H(+) + ADP + phosphate + UDP-N-acetylmuramoyl-L-alanyl-D-glutamate(4-) ⇌ UDP-N-acetylmuramoyl-L-alaninate(3-) + ATP + D-glutamate  (intracellular)
   Genes: KHP_0822

6. UDP-N-acetylmuramate:L-alanine ligase (ADP-forming), EC 6.3.2.8
   H(+) + UDP-N-acetylmuramoyl-L-alaninate(3-) + ADP + phosphate ⇌ ATP + L-alanine zwitterion + UDP-N-acetyl-alpha-D-muramate  (intracellular)
   Genes: KHP_0696

7. UDP-N-acetylmuramate:NADP+ oxidoreductase, EC 1.1.1.158
   H(+) + NADH(2-) + UDP-N-acetyl-3-O-(1-carboxylatovinyl)-alpha-D-glucosamine ⇌ UDP-N-acetyl-alpha-D-muramate + NAD(+)  (intracellular)
   Genes: KHP_1269

8. UDP-N-acetylmuramate:NADP+ oxidoreductase, EC 1.1.1.158
   H(+) + UDP-N-acetyl-3-O-(1-carboxylatovinyl)-alpha-D-glucosamine + NADPH ⇌ NADP(+) + UDP-N-acetyl-alpha-D-muramate  (intracellular)
   Genes: KHP_1269

9. UDP-N-acetyl-D-glucosamine:N-acetyl-alpha-D-muramyl(oyl-L-Ala-gamma-D-Glu-L-Lys-D-Ala-D-Ala)-diphosphoundecaprenol 4-beta-N-acetylglucosaminlytransferase, EC 2.4.1.227
   H(+) + undecaprenyldiphosphonato-N-acetyl-(N-acetylglucosaminyl)muramoyl-L-alanyl-gamma-D-glutamyl-L-lysyl-D-alanyl-D-alanine + UDP ⇌ undecaprenyldiphosphonato-N-acetylmuramoyl-L-alanyl-D-gamma-glutamyl-L-lysyl-D-alanyl-D-alanine + UDP-N-acetyl-alpha-D-glucosamine(2-)  (intracellular)
   Genes: KHP_1051

10. UDPMurAc(oyl-L-Ala-D-gamma-Glu-L-Lys-D-Ala-D-Ala):undecaprenyl-phosphate phospho-N-acetylmuramoyl-pentapeptide-transferase, EC 2.7.8.13
   undecaprenyldiphosphonato-N-acetylmuramoyl-L-alanyl-D-gamma-glutamyl-L-lysyl-D-alanyl-D-alanine + UMP(2-) ⇌ UDP-N-acetyl-alpha-D-muramoyl-L-alanyl-gamma-D-glutamyl-L-lysyl-D-alanyl-D-alanine + ditrans,octacis-undecaprenyl phosphate  (intracellular)
   Genes: KHP_0823

11. UDP-N-acetylmuramoyl-L-alanyl-gamma-D-glutamyl-meso-2,6-diaminopimeloyl-D-alanyl-D-alanine:undecaprenyl-phosphate phospho-N-acetylmuramoyl-pentapeptide-transferase, EC 2.7.8.13
   UDP-N-acetylmuramoyl-L-alanyl-D-glutamyl-6-carboxy-L-lysyl-D-alanyl-D-alanine + ditrans,octacis-undecaprenyl phosphate ⇌ N-acetylmuramoyl-L-alanyl-D-glutamyl-meso-2,6-diaminopimelyl-D-alanyl-D-alanine-diphosphoundecaprenol + UMP(2-)  (intracellular)
   Genes: KHP_0823

12. UDP-N-acetyl-D-glucosamine:undecaprenyl-diphospho-N-acetylmuramoyl-L-alanyl-gamma-D-glutamyl-meso-2,6-diaminopimeloyl-D-alanyl-D-alanine 4-beta-N-acetylglucosaminlytransferase, EC 2.4.1.227
   H(+) + N-acetylmuramoyl-L-alanyl-D-glutamyl-meso-2,6-diaminopimelyl-D-alanyl-D-alanine-diphosphoundecaprenyl-N-acetylglucosamine + UDP ⇌ N-acetylmuramoyl-L-alanyl-D-glutamyl-meso-2,6-diaminopimelyl-D-alanyl-D-alanine-diphosphoundecaprenol + UDP-N-acetyl-alpha-D-glucosamine(2-)  (intracellular)
   Genes: KHP_1051

13. Phosphoenolpyruvate:UDP-N-acetyl-D-glucosamine 1-carboxyvinyl-transferase, EC 2.5.1.7
   UDP-N-acetyl-alpha-D-glucosamine(2-) + phosphoenolpyruvate ⇌ UDP-N-acetyl-3-O-(1-carboxylatovinyl)-alpha-D-glucosamine + phosphate  (intracellular)
   Genes: KHP_0673